One subsystem of EMBL GEMs Fusobacterium nucleatum subsp animalis 7 1, a genome-scale metabolic model of Fusobacterium nucleatum subsp animalis 7 1: 4 reactions.
The model file names no subsystems; reactions are grouped by the subsystem or pathway that their identifiers have in BiGG, VMH, KEGG or MetaCyc, so a group may be only a fragment of its pathway.

1. 4 Hydroxyphenylpyruvateoxygen oxidoreductase, EC 1.13.11.27
   3-(4-Hydroxyphenyl)pyruvate + O2 → CO2 + Homogentisate  (cytosol)

2. Homogentisateoxygen 1 2 oxidoreductase  decyclizing, EC 1.13.11.5
   O2 + Homogentisate → H+ + 4 Maleylacetoacetate  (cytosol)

3. Maleylacetoacetate isomerase, EC 5.2.1.2
   4 Maleylacetoacetate → 4 Fumarylacetoacetate  (cytosol)

4. Fumarylacetoacetase, EC 3.7.1.2
   H2O + 4 Fumarylacetoacetate → Acetoacetate + Fumarate + H+  (cytosol)

Subsystem: Tyrosine metabolism